reductive monocarboxylic acid cycle in an organism or community that the file does not name
Subsystem of filtered-Reactions.tbl (DriesClose/Validation-PaRMMoSaHN), a genome-scale metabolic model of an organism or community that the file does not name. It holds 5 reactions and 5 genes.

- CoA + 2-Oxobutyrate → Formate + Propionyl-CoA in the cytosol. propanoyl-CoA:formate C-propanoyltransferase (EC 2.3.1.54), encoded by EGBHEG_18535 or EGBHEG_18545. KEGG R06987; MetaNetX MNXR102135.
- Pyruvate + CoA → Formate + Acetyl-CoA in the cytosol. Acetyl-CoA:formate C-acetyltransferase (EC 2.3.1.54), encoded by EGBHEG_18535 or EGBHEG_18545. KEGG R00212; MetaNetX MNXR102514.
- H+ + CO2 + Acetyl-CoA + 2 Reducedferredoxin ⇌ Pyruvate + CoA + 2 Oxidizedferredoxin in the cytosol. pyruvate ferredoxin oxidoreductase (EC 1.2.7.1, 1.2.7.2), encoded by EGBHEG_00510 or EGBHEG_09725 or EGBHEG_20805.
- 2 H+ + Pyruvate + CoA + FMN → CO2 + Acetyl-CoA + FMNH2 in the cytosol. PDH2 (EC 1.2.7.1, 1.2.7.2), encoded by EGBHEG_00510 or EGBHEG_09725 or EGBHEG_20805.
- CoA + 2-Oxobutyrate + 2 Oxidizedferredoxin → H+ + CO2 + Propionyl-CoA + 2 Reducedferredoxin in the cytosol. 2-oxobutanoate:ferredoxin 2-oxidoreductase (CoA-propionylating) (EC 1.2.7.1, 1.2.7.2), encoded by EGBHEG_00510 or EGBHEG_09725 or EGBHEG_20805.